Result_Synechocystis_iJN678 (ankueken/SCC): Nicotinate and nicotinamide metabolism
Organism: Synechocystis sp. PCC 6803
8 reactions and 8 genes.

reaction | equation | compartment | EC | gene rule | PMID
ASPO6: L-aspartate oxidase | O2 + L-Aspartate => H+ + Hydrogen peroxide + Iminoaspartate | cytosol | 1.4.3.16 | sll0631 | -
QULNS: quinolinate synthase | Iminoaspartate + Dihydroxyacetone phosphate => 2 H2O + Phosphate + Quinolinate | cytosol | 2.5.1.72 | sll0622 | -
NNDPR: nicotinate-nucleotide diphosphorylase (carboxylating) | 2 H+ + 5-Phospho-alpha-D-ribose 1-diphosphate + Quinolinate => CO2 + Diphosphate + Nicotinate D-ribonucleotide | cytosol | 2.4.2.19 | slr0936 | -
NNATr: nicotinate-nucleotide adenylyltransferase reversible | ATP + H+ + Nicotinate D-ribonucleotide <=> Diphosphate + Deamino-NAD+ | cytosol | 2.7.7.18 | (slr0787) or (sll1916) | -
NADTRHD: NAD transhydrogenase | NAD+ + NADPH => NADH + NADP+ | cytosol | 1.6.1.2 | slr1239 and slr1434 | -
NADN: NAD nucleosidase | NAD+ + H2O => H+ + ADPribose + Nicotinamide | cytosol | 3.2.2.5 | - | -
NMNS: NMN synthetase | H+ + 5-Phospho-alpha-D-ribose 1-diphosphate + Nicotinamide => Diphosphate + NMN | cytosol | 2.4.2.12 | slr0788 | -
NMNAT: nicotinamide-nucleotide adenylyltransferase | ATP + H+ + NMN => NAD+ + Diphosphate | cytosol | 2.7.7.1 | slr0787 | -

Genes: sll0631, slr1239, slr1434, slr0787, sll1916, slr0936, slr0788, sll0622